One subsystem of blankName (saracardoso/Metabolic_Models), a genome-scale metabolic model of Homo sapiens: 572 reactions and 55 genes (part 1 of 4).

- 1'-OH-midazolam-glucuronide [extracellular] <=> 1'-OH-midazolam-glucuronide [cytosol]. uptake of 1-OH-midazolam-glucuronide into hepatocytes, no gene assigned. PMID 17498391.
- 1'-OH-midazolam-glucuronide [endoplasmic reticulum] <=> 1'-OH-midazolam-glucuronide [cytosol]. 1HMDGLUCitr, no gene assigned.
- 2 CoA + 2 FAD + 2 H2O + 2 NAD+ + 3'-S-hydroxy-pravastatin-CoA => 2 acetyl-CoA + 2 FADH2 + 2 H+ + 2 NADH + O2 + 3'-S-hydroxy-pravastatin-tetranor-CoA in the mitochondria. beta oxidation of 3-S-hydroxy-pravastatin-CoA to tatranor-CoA derivative in hepatocytes, mitochondria (EC 1.3.99.-, 4.2.1.17, 1.1.1.211, 2.3.1.16), encoded by ACADVL or HADHA or HADHB. PMID 1680649.
- 3'-S-hydroxy-pravastatin-tetranor-CoA [mitochondria] <=> 3'-S-hydroxy-pravastatin-tetranor-CoA [cytosol]. 3HPVSTETCOAitm, no gene assigned.
- 3'-S-hydroxy-pravastatin-tetranor-CoA [peroxisome] <=> 3'-S-hydroxy-pravastatin-tetranor-CoA [cytosol]. 3HPVSTETCOAitx, no gene assigned.
- H2O + 3'-S-hydroxy-pravastatin-tetranor-CoA => CoA + H+ + 3'-S-hydroxy-pravastatin-tetranor in the cytosol. 3HPVSTEThc, no gene assigned.
- ATP [cytosol] + H2O [cytosol] + 3'-S-hydroxy-pravastatin-tetranor [cytosol] => ADP [cytosol] + H+ [cytosol] + Pi [cytosol] + 3'-S-hydroxy-pravastatin-tetranor [extracellular]. efflux of 3-S-hydroxy-pravastatin-tetranor into bile, encoded by ABCC2 or ABCB11 or ABCG2. PMID 16714062, 17177112.
- 3'-S-hydroxy-pravastatin-tetranor [cytosol] <=> 3'-S-hydroxy-pravastatin-tetranor [extracellular]. exit of 3-S-hydroxy-pravastatin-tetranor into hepatic vein, no gene assigned. PMID 1680649, 11192473, 9804052, 16714062, 18563955.
- SAM + 3-hydroxy-acetaminophen => H+ + SAH + 3-methoxy-acetaminophen in the cytosol. formation of 3-methoxy-acetaminophen in hepatocytes, no gene assigned. PMID 6705983, 3936286, 12418493.
- PAPS + SAH + 3-methoxy-acetaminophen => PAP + SAM + sulphate-conjugate-3-methoxy-acetaminophen in the cytosol. sulphation of 3-methoxy-acetaminophen in hepatocytes, no gene assigned. PMID 1026559, 11215692.
- PAP [endoplasmic reticulum] <=> PAP [cytosol]. PAPitr, no gene assigned.
- ATP [cytosol] + H2O [cytosol] + sulphate-conjugate-3-methoxy-acetaminophen [cytosol] => ADP [cytosol] + H+ [cytosol] + Pi [cytosol] + sulphate-conjugate-3-methoxy-acetaminophen [extracellular]. efflux of sulphate-conjugate-3-methoxy-acetaminophen into hepatic vein, no gene assigned. PMID 1026559, 11215692.
- 3-methoxy-acetaminophen [cytosol] <=> 3-methoxy-acetaminophen [endoplasmic reticulum]. 3MEACMPitr, no gene assigned.
- SAH + UDP-glucuronate + 3-methoxy-acetaminophen => SAM + UDP + glucuronide-conjugate of 3-methoxy-acetaminophen in the endoplasmic reticulum. glucuronidation of 3-methoxy-acetaminophen in hepatocytes (EC 2.4.1.17), encoded by UGT1A6 or UGT1A9 or UGT1A1. PMID 1026559, 11215692.
- glucuronide-conjugate of 3-methoxy-acetaminophen [cytosol] <=> glucuronide-conjugate of 3-methoxy-acetaminophen [endoplasmic reticulum]. GLC3MEACPitr, no gene assigned.
- ATP [cytosol] + H2O [cytosol] + 3-hydroxy-acetaminophen [cytosol] => ADP [cytosol] + H+ [cytosol] + Pi [cytosol] + 3-hydroxy-acetaminophen [extracellular]. efflux of 3-OH-acetaminophen into hepatic vein, no gene assigned. PMID 1026559, 11215692.
- H+ + NADPH + O2 + 3-alpha-iso-pravastatin => H2O + NADP+ + 5,6-epoxy-3-alpha-iso-pravastatin in the endoplasmic reticulum. oxidation of 3-alpha-iso-pravastatin to 5,6-epoxy-3-alpha-iso-pravastatin in hepatocytes (EC 1.14.13.-), encoded by CYP3A4. PMID 9929499, 1680649, 9804052, 11192474.
- 5,6-epoxy-3-alpha-iso-pravastatin [endoplasmic reticulum] <=> 5,6-epoxy-3-alpha-iso-pravastatin [cytosol]. 56EPPVSitr, no gene assigned.
- ATP [cytosol] + H2O [cytosol] + 5,6-epoxy-3-alpha-iso-pravastatin [cytosol] => ADP [cytosol] + H+ [cytosol] + Pi [cytosol] + 5,6-epoxy-3-alpha-iso-pravastatin [extracellular]. efflux of 5,6-epoxy-3-alpha-iso-pravastatin into bile, encoded by ABCC2 or ABCB11 or ABCG2. PMID 16714062, 17177112.
- 5,6-epoxy-3-alpha-iso-pravastatin [cytosol] <=> 5,6-epoxy-3-alpha-iso-pravastatin [extracellular]. exit of 5,6-epoxy-3-alpha-iso-pravastatin into hepatic vein, no gene assigned. PMID 1680649, 11192473, 9804052, 16714062, 18563955.
- 5-hydroxy-fluvastatin-glucuronide [cytosol] <=> 5-hydroxy-fluvastatin-glucuronide [extracellular]. exit of 5-hydroxy-fluvastatin-glucuronide into hepatic vein for excretion in urine, no gene assigned. PMID 8104114, 11368292.
- H2O + 6'-beta-carboxy-simvastatin-lactone form => H+ + 6'-beta-carboxy-simvastatin-acid form in the cytosol. conversion of 6-beta-carboxy simvastatin lactone to acid form (EC 3.1.1.2), encoded by PON3. PMID 1976071, 9321523.
- ATP [cytosol] + H2O [cytosol] + 6'-beta-carboxy-simvastatin-acid form [cytosol] => ADP [cytosol] + H+ [cytosol] + Pi [cytosol] + 6'-beta-carboxy-simvastatin-acid form [extracellular]. efflux of 6-beta-carboxy-simvastatin-acid form into bile, no gene assigned.
- 6'-beta-hydroxy-lovastatin lactone form [extracellular] <=> 6'-beta-hydroxy-lovastatin lactone form [cytosol]. uptake of 6-beta-hydroxy-lovastatin by hepatocytes, no gene assigned. PMID 16714062, 19785645.
- H2O + 6'-beta-hydroxy-lovastatin lactone form => H+ + 6'-beta-hydroxy-lovastatin-acid form in the cytosol. conversion of lactone form of 6-beta-hydroxy-lovastatin to acid form (EC 3.1.1.2), encoded by PON3. PMID 7905377.
- 6'-beta-hydroxy-lovastatin-acid form => 3'-hydroxy-iso-delta-4',5'-hydroxy acid form of lovastatin in the cytosol. acid catalyzed rearrangement of 6-beta-hydroxy-lovastatin-acid form, no gene assigned. PMID 7905377.
- ATP [cytosol] + H2O [cytosol] + 3'-hydroxy-iso-delta-4',5'-hydroxy acid form of lovastatin [cytosol] => ADP [cytosol] + H+ [cytosol] + Pi [cytosol] + 3'-hydroxy-iso-delta-4',5'-hydroxy acid form of lovastatin [extracellular]. release of 3-hydroxy-iso-delta-4,5-hydroxy acid form of lovastatin into bile, encoded by ABCB1.
- 6'-beta-hydroxy-lovastatin-acid form [endoplasmic reticulum] <=> 6'-beta-hydroxy-lovastatin-acid form [cytosol]. 6HLVSTACIDitr, no gene assigned.
- 6'-beta-hydroxy-lovastatin lactone form [endoplasmic reticulum] <=> 6'-beta-hydroxy-lovastatin lactone form [cytosol]. 6HLVSTitr, no gene assigned.
- H2O + 6'-beta-hydroxy-methyl-simvastatin-lactone form => H+ + 6'-beta-hydroxy-methyl-simvastatin-acid form in the cytosol. conversion of 6-beta-hydroxy-methyl simvastatin lactone to acid form (EC 3.1.1.2), encoded by PON3. PMID 1976071, 9321523.
- ATP [cytosol] + H2O [cytosol] + 6'-beta-hydroxy-methyl-simvastatin-acid form [cytosol] => ADP [cytosol] + H+ [cytosol] + Pi [cytosol] + 6'-beta-hydroxy-methyl-simvastatin-acid form [extracellular]. efflux of 6-beta-hydroxy-methyl-simvastatin-acid into bile, no gene assigned.
- 6'-exomethylene-lovastatin lactone form [extracellular] <=> 6'-exomethylene-lovastatin lactone form [cytosol]. uptake of 6-exomethylene-lovastatin by hepatocytes, no gene assigned. PMID 16714062, 19785645.
- H2O + 6'-exomethylene-lovastatin lactone form => H+ + 6'-exomethylene-lovastatin-acid form in the cytosol. conversion of lactone form of 6-exomethylene-lovastatin to acid form (EC 3.1.1.2), encoded by PON3. PMID 9929499, 15772423, 1929403.
- ATP [cytosol] + H2O [cytosol] + 6'-exomethylene-lovastatin-acid form [cytosol] => ADP [cytosol] + H+ [cytosol] + Pi [cytosol] + 6'-exomethylene-lovastatin-acid form [extracellular]. release of 6-exomethylene-lovastatin-acid form into bile, encoded by ABCB1.
- 6'-exomethylene-lovastatin-acid form [endoplasmic reticulum] <=> 6'-exomethylene-lovastatin-acid form [cytosol]. 6MELVACIDitr, no gene assigned.
- 6'-exomethylene-lovastatin lactone form [endoplasmic reticulum] <=> 6'-exomethylene-lovastatin lactone form [cytosol]. 6MELVSTitr, no gene assigned.
- 6-hydroxy-fluvastatin-glucuronide [cytosol] <=> 6-hydroxy-fluvastatin-glucuronide [extracellular]. exit of 6-hydroxy-fluvastatin-glucuronide into hepatic vein for excretion in urine, no gene assigned. PMID 8104114, 11368292.
- ATP [cytosol] + H2O [cytosol] + 6-hydroxy-fluvastatin [cytosol] => ADP [cytosol] + H+ [cytosol] + Pi [cytosol] + 6-hydroxy-fluvastatin [extracellular]. efflux of 6-hydroxy-fluvastatin into bile for excretion into faeces, no gene assigned.
- H+ + NADPH + O2 + 3-alpha-iso-pravastatin => H2O + NADP+ + 7-hydroxy-3-alpha-iso-pravastatin in the endoplasmic reticulum. oxidation of 3-alpha-iso-pravastatin to 7-hydroxy-3-alpha-iso-pravastatin in hepatocytes (EC 1.14.13.-), encoded by CYP3A4. PMID 9929499, 1680649, 9804052, 11192474.
- 7-hydroxy-3-alpha-iso-pravastatin [endoplasmic reticulum] <=> 7-hydroxy-3-alpha-iso-pravastatin [cytosol]. 7HPVSitr, no gene assigned.
- ATP [cytosol] + H2O [cytosol] + 7-hydroxy-3-alpha-iso-pravastatin [cytosol] => ADP [cytosol] + H+ [cytosol] + Pi [cytosol] + 7-hydroxy-3-alpha-iso-pravastatin [extracellular]. efflux of 7-hydroxy-3-alpha-iso-pravastatin into bile, encoded by ABCC2 or ABCB11 or ABCG2. PMID 16714062, 17177112.
- 7-hydroxy-3-alpha-iso-pravastatin [cytosol] <=> 7-hydroxy-3-alpha-iso-pravastatin [extracellular]. exit of 7-hydroxy-3-alpha-iso-pravastatin into hepatic vein, no gene assigned. PMID 1680649, 11192473, 9804052, 16714062, 18563955.
- H+ [extracellular] + allopurinol [extracellular] => H+ [cytosol] + allopurinol [cytosol]. uptake of allopurinol by the enterocytes, encoded by SLC28A3. PMID 17655371.
- H2O + O2 + allopurinol => H2O2 + oxypurinol in the cytosol. oxidation of allopurinol to oxypurinol in hepatocytes (EC 1.17.3.2, 1.2.3.1), encoded by AOX1 or XDH. PMID 17655371.
- oxypurinol + udp-ribose => H+ + UDP + oxypurinol-1-riboside in the cytosol. conjugation of oxypurinol to oxypurinol-1-riboside, no gene assigned. PMID 17655371.
- oxypurinol-1-riboside [cytosol] <=> oxypurinol-1-riboside [extracellular]. release of oxypurinol-1-riboside into hepatic vein, no gene assigned. PMID 17655371.
- oxypurinol + udp-ribose => H+ + UDP + oxypurinol-7-riboside in the cytosol. conjugation of oxypurinol to oxypurinol-7-riboside, no gene assigned. PMID 17655371.
- oxypurinol-7-riboside [cytosol] <=> oxypurinol-7-riboside [extracellular]. release of oxypurinol-7-riboside into hepatic vein, no gene assigned. PMID 17655371.
- oxypurinol [extracellular] <=> oxypurinol [cytosol]. uptake of oxypurinol by hepatocytes, encoded by SLC22A7. PMID 17655371.
- H+ [cytosol] + oxypurinol [cytosol] <=> H+ [extracellular] + oxypurinol [extracellular]. release of oxypurinol into portal blood, no gene assigned. PMID 17655371.
- allopurinol [extracellular] <=> allopurinol [cytosol]. uptake of allopurinol by the hepatocytes, encoded by SLC22A7. PMID 17655371.
- Na+ [extracellular] + allopurinol [extracellular] => Na+ [cytosol] + allopurinol [cytosol]. uptake of allopurinol by the enterocytes, encoded by SLC28A2 or SLC28A1 or SLC28A3. PMID 14625347, 17722647.
- AM1Ac (cyclosporine) [cytosol] <=> AM1Ac (cyclosporine) [extracellular]. efflux of AM1Ac-cyclosporine into hepatic vein, no gene assigned. PMID 1788988, 8361996, 8595701, 3276417.
- ATP [cytosol] + H2O [cytosol] + AM1c-glucuronide (cyclosporine) [cytosol] => ADP [cytosol] + H+ [cytosol] + Pi [cytosol] + AM1c-glucuronide (cyclosporine) [extracellular]. efflux of AM1c-glucuronide into bile, no gene assigned. PMID 8361996, 8595701, 3276417, 1788988.
- S-carboxy ibuprofen glucuronide [cytosol] <=> S-carboxy ibuprofen glucuronide [extracellular]. release of S-carboxy ibuprofen glucuronide into hepatic vein, no gene assigned. PMID 9515184.
- H+ + H2O + SAH + cerivastatin-M31 => SAM + cerivastatin-M23 in the cytosol. de-lactonization of cerivastatin-M31 to cerivastatin-M23 in hepatocytes, no gene assigned. PMID 9172950, 11950779, 15801541.
- ATP [cytosol] + H2O [cytosol] + cerivastatin-M23 [cytosol] => ADP [cytosol] + H+ [cytosol] + Pi [cytosol] + cerivastatin-M23 [extracellular]. efflux of cerivastatin-M23 into bile, encoded by ABCG2.
- cerivastatin-M23 [cytosol] <=> cerivastatin-M23 [extracellular]. exit of cerivastatin-M23 into hepatic vein, no gene assigned. PMID 10976657.
- deoxy-fluvastatin-dinor [cytosol] <=> deoxy-fluvastatin-dinor [extracellular]. exit of deoxy-fluvastatin-dinor into hepatic vein for excretion in urine, no gene assigned. PMID 8104114, 11368292.
- ATP [cytosol] + H2O [cytosol] + N-desisopropyl-fluvastatin [cytosol] => ADP [cytosol] + H+ [cytosol] + Pi [cytosol] + N-desisopropyl-fluvastatin [extracellular]. efflux of N-desisopropyl-fluvastatin into bile for excretion into faeces, no gene assigned.
- ATP [cytosol] + H2O [cytosol] + 31-O-Desmethyl,19-Hydroxy,37, 39-Epoxy-tacrolimus [cytosol] => ADP [cytosol] + H+ [cytosol] + Pi [cytosol] + 31-O-Desmethyl,19-Hydroxy,37, 39-Epoxy-tacrolimus [extracellular]. efflux of 31-O-Desmethyl,19-Hydroxy,37, 39-Epoxy-tacrolimus into bile, no gene assigned. PMID 10348790, 17965516, 12190331, 7534100.
- 31-O-Desmethyl,19-Hydroxy,37, 39-Epoxy-tacrolimus [cytosol] => 31-O-Desmethyl,19-Hydroxy,37, 39-Epoxy-tacrolimus [extracellular]. exit of 31-O-Desmethyl,19-Hydroxy,37, 39-Epoxy-tacrolimus into hepatic vein, no gene assigned. PMID 10348790, 17965516, 12190331, 7534100.
- des-isopropyl-dihydro-fluvastatin-tetranor-glucuronide [cytosol] <=> des-isopropyl-dihydro-fluvastatin-tetranor-glucuronide [extracellular]. exit of des-isopropyl-dihydro-fluvastatin-tetranor-glucuronide into hepatic vein for excretion in urine, no gene assigned. PMID 8104114, 11368292.
- des-isopropyl-dihydro-fluvastatin-tetranor [cytosol] <=> des-isopropyl-dihydro-fluvastatin-tetranor [extracellular]. exit of des-isopropyl-dihydro-fluvastatin-tetranor into hepatic vein for excretion in urine, no gene assigned. PMID 8104114, 11368292.
- ATP [cytosol] + H2O [cytosol] + glucuronide-conjugate of 3-methoxy-acetaminophen [cytosol] => ADP [cytosol] + H+ [cytosol] + Pi [cytosol] + glucuronide-conjugate of 3-methoxy-acetaminophen [extracellular]. efflux of glucuronide-conjugate of 3-methoxy-acetaminophen into hepatic vein, no gene assigned. PMID 1026559, 11215692.
- ATP [cytosol] + H2O [cytosol] + glucuronide-thiomethyl-acetaminophen conjugate [cytosol] => ADP [cytosol] + H+ [cytosol] + Pi [cytosol] + glucuronide-thiomethyl-acetaminophen conjugate [extracellular]. efflux of glucuronide-thiomethyl-acetaminophen conjugate into hepatic vein, no gene assigned. PMID 1026559, 11215692.
- urate [cytosol] + ibuprofen-R [extracellular] <=> urate [extracellular] + ibuprofen-R [cytosol]. uptake of ibuprofen-R into hepatocytes, no gene assigned. PMID 9918568, 21389119, 10462545, 18309312, 12883891.
- urate [cytosol] + ibuprofen-S [extracellular] <=> urate [extracellular] + ibuprofen-S [cytosol]. uptake of ibuprofen-S into hepatocytes, no gene assigned. PMID 9918568, 21389119, 10462545, 18309312, 12883891.
- ATP [cytosol] + H2O [cytosol] + ibuprofen-S [cytosol] => ADP [cytosol] + H+ [cytosol] + Pi [cytosol] + ibuprofen-S [extracellular]. biliary excretion of ibuprofen from hepatocytes, no gene assigned. PMID 20032540.
- ibuprofen-S [extracellular] <=> ibuprofen-S [cytosol]. passive diffusion of ibuprofen_S, no gene assigned. PMID 20726987.
- ibuprofen-S [cytosol] <=> ibuprofen-S [endoplasmic reticulum]. IBUP_Sitr, no gene assigned.
- UDP-glucuronate + ibuprofen-S => UDP + ibuprofen acyl glucuronide in the endoplasmic reticulum. glucuronidation of ibuprofen in hepatocytes (EC 2.4.1.17), encoded by UGT2B7 or UGT1A9 or UGT1A3. PMID 21862693, 11154740, 10836148, 20926620.
- ibuprofen acyl glucuronide [endoplasmic reticulum] <=> ibuprofen acyl glucuronide [cytosol]. IBUPGLUCitr, no gene assigned.
- ibuprofen acyl glucuronide [extracellular] <=> ibuprofen acyl glucuronide [cytosol]. uptake of ibuprofen acyl glucuronide into hepatocytes, no gene assigned.
- ATP [cytosol] + H2O [cytosol] + ibuprofen acyl glucuronide [cytosol] => ADP [cytosol] + H+ [cytosol] + Pi [cytosol] + ibuprofen acyl glucuronide [extracellular]. release of iboprofen acyl glucuronides into the portal blood, no gene assigned. PMID 19889793.
- H+ + NADPH + O2 + ibuprofen-S => H2O + NADP+ + 1-hydroxy S-ibuprofen in the endoplasmic reticulum. oxidation of S-ibuprofen to 1-hydroxy ibuprofen (EC 1.14.13.-), encoded by CYP2C9. PMID 12296989.
- UDP-glucuronate + 1-hydroxy S-ibuprofen => UDP + 1-hydroxy S-ibuprofen-glucuronide in the endoplasmic reticulum. glucuronidation of 1-hydroxy ibuprofen (EC 2.4.1.17), encoded by UGT2B7 or UGT1A9 or UGT1A3. PMID 9515184.
- 1-hydroxy S-ibuprofen-glucuronide [endoplasmic reticulum] <=> 1-hydroxy S-ibuprofen-glucuronide [cytosol]. 1HIBUPGLUitr, no gene assigned.
- 1-hydroxy S-ibuprofen-glucuronide [cytosol] <=> 1-hydroxy S-ibuprofen-glucuronide [extracellular]. release of 1-hydroxy S-ibuprofen-glucuronide into hepatic vein, no gene assigned. PMID 9515184.
- 1-hydroxy S-ibuprofen [endoplasmic reticulum] <=> 1-hydroxy S-ibuprofen [cytosol]. 1HIBUP_Sitr, no gene assigned.
- 1-hydroxy S-ibuprofen [cytosol] <=> 1-hydroxy S-ibuprofen [extracellular]. release of 1-hydroxy-ibuprofen into hepatic vein, no gene assigned. PMID 9515184.
- H+ + NADPH + O2 + ibuprofen-S => H2O + NADP+ + 2-hydroxy-S-ibuprofen in the endoplasmic reticulum. oxidation of S-ibuprofen to 2-hydroxy-ibuprofen in heaptocytes (EC 1.14.13.-, 1.14.14.1), encoded by CYP2C9 or CYP2C8 or CYP3A4 or CYP2C19. PMID 9296349, 12296989, 18787056.
- UDP-glucuronate + 2-hydroxy-S-ibuprofen => UDP + 2-hydroxy S-ibuprofen-glucuronide in the endoplasmic reticulum. glucuronidation of S-2-hydroxy ibuprofen (EC 2.4.1.17), encoded by UGT2B7 or UGT1A9 or UGT1A3. PMID 9515184.
- 2-hydroxy S-ibuprofen-glucuronide [endoplasmic reticulum] <=> 2-hydroxy S-ibuprofen-glucuronide [cytosol]. 2HIBUPGLUC_Sitr, no gene assigned.
- 2-hydroxy S-ibuprofen-glucuronide [cytosol] <=> 2-hydroxy S-ibuprofen-glucuronide [extracellular]. release of 2-hydroxy S-ibuprofen-glucuronide into hepatic vein, no gene assigned. PMID 9515184.
- 2-hydroxy-S-ibuprofen [endoplasmic reticulum] <=> 2-hydroxy-S-ibuprofen [cytosol]. 2HIBUP_Sitr, no gene assigned.
- 2-hydroxy-S-ibuprofen [cytosol] <=> 2-hydroxy-S-ibuprofen [extracellular]. release of S-2-hydroxy-ibuprofen into hepatic vein, no gene assigned. PMID 9515184.
- H+ + NADPH + O2 + ibuprofen-S => H2O + NADP+ + 3-hydroxy S-ibuprofen in the endoplasmic reticulum. oxidation of S-ibuprofen to 3-hydroxy-ibuprofen in heaptocytes (EC 1.14.13.-, 1.14.14.1), encoded by CYP2C9 or CYP2C8 or CYP3A4 or CYP2C19. PMID 9296349, 18787056.
- UDP-glucuronate + 3-hydroxy S-ibuprofen => UDP + 3-hydroxy S-ibuprofen-glucuronide in the endoplasmic reticulum. glucuronidation of S-3-hydroxy ibuprofen (EC 2.4.1.17), encoded by UGT2B7 or UGT1A9 or UGT1A3. PMID 9515184.
- 3-hydroxy S-ibuprofen-glucuronide [endoplasmic reticulum] <=> 3-hydroxy S-ibuprofen-glucuronide [cytosol]. 3HIBUPGLUC_Sitr, no gene assigned.
- 3-hydroxy S-ibuprofen-glucuronide [cytosol] <=> 3-hydroxy S-ibuprofen-glucuronide [extracellular]. release of 3-hydroxy S-ibuprofen-glucuronide into hepatic vein, no gene assigned. PMID 9515184.
- 3-hydroxy S-ibuprofen [endoplasmic reticulum] <=> 3-hydroxy S-ibuprofen [cytosol]. 3HIBUP_Sitr, no gene assigned.
- 3-hydroxy S-ibuprofen [cytosol] <=> 3-hydroxy S-ibuprofen [extracellular]. release of S-3-hydroxy-ibuprofen into hepatic vein, no gene assigned. PMID 9515184.
- O2 + 3-hydroxy S-ibuprofen => H+ + H2O + S-carboxy ibuprofen in the cytosol. oxidation of S-3-hydroxy ibuprofen to S-carboxy ibuprofen (EC 1.14.13.-), encoded by CYP2C9. PMID 9515184, 12296989, 9296349.
- S-carboxy ibuprofen [cytosol] <=> S-carboxy ibuprofen [extracellular]. release of S-carboxy ibuprofen into hepatic vein, no gene assigned. PMID 9515184.
- S-carboxy ibuprofen [cytosol] <=> S-carboxy ibuprofen [endoplasmic reticulum]. CARIBUP_Sitr, no gene assigned.
- UDP-glucuronate + S-carboxy ibuprofen => UDP + S-carboxy ibuprofen glucuronide in the endoplasmic reticulum. glucuronidation of S-carboxy ibuprofen (EC 2.4.1.17), encoded by UGT2B7 or UGT1A9 or UGT1A3. PMID 9515184.
- S-carboxy ibuprofen glucuronide [cytosol] <=> S-carboxy ibuprofen glucuronide [endoplasmic reticulum]. CARIBUPGLU_Sitr, no gene assigned.
- ATP + CoA + ibuprofen-R => AMP + PPi + ibuprofen-CoA-R form in the cytosol. thioesterification of ibuprofen_R in hepatocytes (EC 6.2.1.3), encoded by ACSL1. PMID 10725307, 1859831, 8381432, 18988084.
- ibuprofen-CoA-R form <=> ibuprofen-CoA-S form in the cytosol. chiral conversion of R to S form of iburpofen in hepatocytes (EC 5.1.99.4), encoded by AMACR. PMID 8381432, 19949916.
- H2O + ibuprofen-CoA-S form => CoA + H+ + ibuprofen-S in the cytosol. hydrolysis of ibuprofen-CoA in hepatocytes (EC 3.1.2.2, 3.1.2.27, 3.1.2.-), encoded by ACOT8 or ACOT2 or ACOT11 or ACOT4. PMID 9299485.
- taurine + ibuprofen-CoA-S form => CoA + H+ + taurine conjugate of S-ibuprofen in the cytosol. taurine conjugation of S-ibuprofen, no gene assigned.
- taurine conjugate of S-ibuprofen [cytosol] <=> taurine conjugate of S-ibuprofen [extracellular]. release of taurine conjugate of S-ibuprofen into hepatic vein, no gene assigned. PMID 9515184.
- ibuprofen-R [extracellular] <=> ibuprofen-R [cytosol]. passive diffusion of ibuprofen_R, no gene assigned. PMID 20726987.
- ibuprofen-R [cytosol] <=> ibuprofen-R [endoplasmic reticulum]. IBUP_Ritr, no gene assigned.
- H+ + NADPH + O2 + ibuprofen-R => H2O + NADP+ + 2-hydroxy-R-ibuprofen in the endoplasmic reticulum. oxidation of R-ibuprofen to 2-hydroxy-ibuprofen in heaptocytes (EC 1.14.13.-, 1.14.14.1), encoded by CYP2C9 or CYP2C8 or CYP3A4 or CYP2C19. PMID 9296349, 18787056.
- 2-hydroxy-R-ibuprofen [endoplasmic reticulum] <=> 2-hydroxy-R-ibuprofen [cytosol]. 2HIBUP_Ritr, no gene assigned.
- 2-hydroxy-R-ibuprofen [cytosol] <=> 2-hydroxy-R-ibuprofen [extracellular]. release of R-2-hydroxy-ibuprofen into hepatic vein, no gene assigned. PMID 9515184.
- H+ + NADPH + O2 + ibuprofen-R => H2O + NADP+ + 3-hydroxy R-ibuprofen in the endoplasmic reticulum. oxidation of R-ibuprofen to 3-hydroxy-ibuprofen in heaptocytes (EC 1.14.13.-, 1.14.14.1), encoded by CYP2C9 or CYP2C8 or CYP3A4 or CYP2C19. PMID 9296349, 18787056.
- 3-hydroxy R-ibuprofen [endoplasmic reticulum] <=> 3-hydroxy R-ibuprofen [cytosol]. 3HIBUP_Ritr, no gene assigned.
- 3-hydroxy R-ibuprofen [cytosol] <=> 3-hydroxy R-ibuprofen [extracellular]. release of R-3-hydroxy-ibuprofen into hepatic vein, no gene assigned. PMID 9515184.
- O2 + 3-hydroxy R-ibuprofen => H+ + H2O + R-carboxy ibuprofen in the cytosol. oxidation of R-3-hydroxy ibuprofen to R-carboxy ibuprofen (EC 1.14.13.-), encoded by CYP2C9. PMID 9515184, 12296989, 9296349.
- R-carboxy ibuprofen [cytosol] <=> R-carboxy ibuprofen [extracellular]. release of R-carboxy ibuprofen into hepatic vein, no gene assigned. PMID 9515184.
- Losartan-E3174/ losartan-M6 [extracellular] <=> Losartan-E3174/ losartan-M6 [cytosol]. uptake of Losartan-E3174 into hepatocytes via diffusion, no gene assigned. PMID 16029066.
- chloride [cytosol] + Losartan-E3174/ losartan-M6 [extracellular] <=> chloride [extracellular] + Losartan-E3174/ losartan-M6 [cytosol]. uptake of Losartan-E3174 into hepatocytes, no gene assigned. PMID 12024214.
- chloride [cytosol] + Losartan-N2-glucuronide / Losartan-M7 [extracellular] <=> chloride [extracellular] + Losartan-N2-glucuronide / Losartan-M7 [cytosol]. uptake of Losartan-N2-glucuronide / Losartan-M7 into hepatocytes, no gene assigned. PMID 12024214.
- chloride [cytosol] + Losartan [extracellular] <=> chloride [extracellular] + Losartan [cytosol]. uptake of losartan via antiport into enterocytes, no gene assigned. PMID 12024214.
- chloride [extracellular] + Torasemide-M1 [cytosol] <=> chloride [cytosol] + Torasemide-M1 [extracellular]. efflux of Torasemide-M1 into hepatic vein, no gene assigned. PMID 9474471.
- chloride [extracellular] + Torasemide-M3 [cytosol] <=> chloride [cytosol] + Torasemide-M3 [extracellular]. efflux of Torasemide-M3 into hepatic vein, no gene assigned. PMID 9474471.
- chloride [extracellular] + Torasemide-M5 [cytosol] <=> chloride [cytosol] + Torasemide-M5 [extracellular]. efflux of Torasemide-M5 into hepatic vein, no gene assigned. PMID 9474471.
- chloride [extracellular] + Torasemide [cytosol] <=> chloride [cytosol] + Torasemide [extracellular]. efflux of Torasemide into hepatic vein, no gene assigned. PMID 9474471.
- HCO3- [cytosol] + Torasemide [extracellular] <=> HCO3- [extracellular] + Torasemide [cytosol]. uptake of torasemide into enterocytes via antiport, no gene assigned.
- HCO3- [cytosol] + 2-hydroxy-atorvastatin-acid / ortho-hydroxy-atorvastatin acid [extracellular] <=> HCO3- [extracellular] + 2-hydroxy-atorvastatin-acid / ortho-hydroxy-atorvastatin acid [cytosol]. uptake of 2-hydroxy-atorvastatin-acid into hepatocytes, encoded by SLCO1B1 or SLCO2B1.
- HCO3- [cytosol] + 2-hydroxy-atorvastatin-lactone / ortho-hydroxy-atorvastatin lactone [extracellular] <=> HCO3- [extracellular] + 2-hydroxy-atorvastatin-lactone / ortho-hydroxy-atorvastatin lactone [cytosol]. uptake of 2-hydroxy-atorvastatin-lactone into hepatocytes, encoded by SLCO1B1 or SLCO2B1.
- HCO3- [cytosol] + 3'-alpha,5'beta-dihydroxy-pravastatin / 3'-alpha5'beta6'beta-trihydroxy pravastatin [extracellular] <=> HCO3- [extracellular] + 3'-alpha,5'beta-dihydroxy-pravastatin / 3'-alpha5'beta6'beta-trihydroxy pravastatin [cytosol]. uptake of 3-alpha-5-beta-dihydroxy pravastatin by hepatocytes, encoded by SLCO1B1 or SLCO2B1. PMID 17177112.
- HCO3- [cytosol] + 3'-S-hydroxy-pravastatin [extracellular] <=> HCO3- [extracellular] + 3'-S-hydroxy-pravastatin [cytosol]. uptake of 3-hydroxy pravastatin by hepatocytes, encoded by SLCO1B1 or SLCO2B1. PMID 17177112.
- HCO3- [cytosol] + 3-alpha-iso-pravastatin [extracellular] <=> HCO3- [extracellular] + 3-alpha-iso-pravastatin [cytosol]. uptake of 3-alpha-iso-pravastatin by hepatocytes, encoded by SLCO1B1 or SLCO2B1. PMID 17177112.
- HCO3- [cytosol] + 4-hydroxy-atorvastatin-acid / para-hydroxy-atorvastatin acid [extracellular] <=> HCO3- [extracellular] + 4-hydroxy-atorvastatin-acid / para-hydroxy-atorvastatin acid [cytosol]. uptake of 4-hydroxy-atorvastatin-acid into hepatocytes, encoded by SLCO1B1 or SLCO2B1.
- HCO3- [cytosol] + 4-hydroxy-atorvastatin-lactone / para-hydroxy-atorvastatin lactone [extracellular] <=> HCO3- [extracellular] + 4-hydroxy-atorvastatin-lactone / para-hydroxy-atorvastatin lactone [cytosol]. uptake of 4-hydroxy-atorvastatin-lactone into hepatocytes, encoded by SLCO1B1 or SLCO2B1.
- HCO3- [cytosol] + 6-epipravastatin [extracellular] <=> HCO3- [extracellular] + 6-epipravastatin [cytosol]. uptake of 6-epi-pravastatin by hepatocytes, encoded by SLCO1B1 or SLCO2B1. PMID 17177112.
- HCO3- [cytosol] + atorvastatin-acid [extracellular] <=> HCO3- [extracellular] + atorvastatin-acid [cytosol]. uptake of atorvastatin by enterocytes, encoded by SLCO2B1.
- HCO3- [cytosol] + atorvastatin-lactone [extracellular] <=> HCO3- [extracellular] + atorvastatin-lactone [cytosol]. uptake of atorvastatin-lactone into hepatocytes, encoded by SLCO1B1 or SLCO2B1.
- HCO3- [cytosol] + cerivastatin [extracellular] <=> HCO3- [extracellular] + cerivastatin [cytosol]. cerivastatin uptake by hepatocytes, encoded by SLCO1B1.
- HCO3- [cytosol] + fluvastatin [extracellular] <=> HCO3- [extracellular] + fluvastatin [cytosol]. uptake of fluvastatin by enterocytes, encoded by SLCO2B1.
- HCO3- [cytosol] + pitavastatin [extracellular] <=> HCO3- [extracellular] + pitavastatin [cytosol]. uptake of pitavastatin by enterocytes, encoded by SLCO1A2 or SLCO2B1.
- HCO3- [cytosol] + pravastatin [extracellular] <=> HCO3- [extracellular] + pravastatin [cytosol]. uptake of pravastatin by enterocytes, encoded by SLCO2B1. PMID 12724351.
- HCO3- [cytosol] + rosuvastatin [extracellular] <=> HCO3- [extracellular] + rosuvastatin [cytosol]. uptake of rosuvastatin by enterocytes, encoded by SLCO1A2 or SLCO2B1.
- HCO3- [cytosol] + simvastatin lactone form [extracellular] <=> HCO3- [extracellular] + simvastatin lactone form [cytosol]. uptake of simvastatin by hepatocytes, encoded by SLCO1B1. PMID 21245207, 19785645, 21942630.
- ATP [cytosol] + H2O [cytosol] + simvastatin lactone form [cytosol] => ADP [cytosol] + H+ [cytosol] + Pi [cytosol] + simvastatin lactone form [extracellular]. efflux of simvastatin by P-gp from the enterocytes into lumen (EC 3.6.3.44), encoded by ABCB1. PMID 15616150.
- simvastatin lactone form [extracellular] <=> simvastatin lactone form [cytosol]. uptake of simvastatin by enterocytes, no gene assigned. PMID 16714062.
- H2O + simvastatin lactone form => H+ + simvastatin dihydroxy acid form in the cytosol. conversion of simvastatin pro-drug to active form (EC 3.1.1.2), encoded by PON3. PMID 1976071, 9321523, 1971563, 11950779.
- ATP [cytosol] + H2O [cytosol] + simvastatin dihydroxy acid form [cytosol] => ADP [cytosol] + H+ [cytosol] + Pi [cytosol] + simvastatin dihydroxy acid form [extracellular]. efflux of simvastatin dihydroxy acid form into bile, encoded by ABCB1.
- simvastatin dihydroxy acid form [cytosol] <=> simvastatin dihydroxy acid form [extracellular]. efflux of simvastatin dihydroxy acid form into hepatic vein, no gene assigned. PMID 1971563.
- ATP + simvastatin dihydroxy acid form => AMP + PPi + simvastatin lactone form in the cytosol. conversion of open acid form to lactone form of simvastatin, no gene assigned. PMID 11950779.

Subsystem: Drug metabolism